Selenoamino acid metabolism in an organism or community that the file does not name
Subsystem of SRR9206183.asm1 (Gibbons-Lab/2021_microbiome_course_data), a genome-scale metabolic model of an organism or community that the file does not name. It holds 6 reactions and 6 genes.
The model file names no subsystems; reactions are grouped by the subsystem or pathway that their identifiers have in BiGG, VMH, KEGG or MetaCyc, so a group may be only a fragment of its pathway.

1. Se-Adenosylselenohomocysteine hydrolase (SEAHCYSHYD), EC 3.3.1.1
   H2O + Se-Adenosylselenohomocysteine -> Adenosine + Selenohomocysteine  (cytosol)
   Genes: k141_114_38
   MetaNetX MNXR104302

2. Se-Adenosylselenohomocysteine hydrolase (SEAHCYSHYD_1), EC 3.3.1.1
   H2O + Se-Adenosylselenohomocysteine <-> Adenosine + Selenohomocysteine  (cytosol)
   Genes: k141_114_38
   MetaNetX MNXR104302

3. Selenate adenylyltransferase (SELADT), EC 2.7.7.4
   ATP + H+ + Selenate -> Adenylylselenate + Diphosphate  (cytosol)
   Genes: k141_117_24 or (k141_117_22 and k141_117_23)
   MetaNetX MNXR104310

4. Adenylyl-selenate kinase (ADSELK), EC 2.7.1.25
   Adenylylselenate + ATP -> 3'-Phosphoadenylylselenate + ADP + H+  (cytosol)
   Genes: k141_117_24 or (k141_117_22 and k141_117_23)
   MetaNetX MNXR95491

5. O3-Acetyl-L-serine acetate-lyase (adding hydrogen sulfide), cytosol (ACSERL), EC 2.5.1.47
   O-Acetyl-L-serine + Selenide -> Acetate + Selenocysteine  (cytosol)
   Genes: k141_27_7
   KEGG R03601; MetaNetX MNXR95414

6. Selenocysteine lyase (nadph) (SELCYSLY3)
   NADPH + Selenocysteine -> L-Alanine + NADP+ + Selenide  (cytosol)
   Genes: k141_109_5
   MetaNetX MNXR104313